Triacylglycerol Metabolism TG(10:0/10:0/22:0) (SMP0006750, PW007608)

Organism: Saccharomyces cerevisiae
Category: Metabolite Pathway / Metabolic

Description
A triglyceride (TG, triacylglycerol, TAG, or triacylglyceride) is an ester derived from glycerol and three fatty acids. The biosynthesis of triacylglycerol is localized to the endoplasmic reticulum membrane and starts with glycerol 3-phosphate reacting with acyl-CoA through a glycerol-3-phosphate O-acyltransferase resulting in the release of lysophosphatidic acid (LPA). This, in turn, reacts with an acyl-CoA through a lipase complex resulting in the release of CoA and phosphatidic acid. Phosphatidic acid reacts with water through a phosphatidic acid phosphohydrolase 1 resulting in the release of a phosphate and a diacylglycerol. This reaction can be reversed through a CTP-dependent diacylglycerol kinase. The diacylglycerol reacts in the endoplasmic reticulum with an acyl-CoA through a diacylglycerol O-acyltransferase resulting in the release of coenzyme A and a triacylglycerol. Triacylglycerol metabolism begins with a reaction with water through lipase resulting in the release of a fatty acid, hydrogen ion, and a diacylglycerol. Diacylglycerol then reacts with a lipase 3 resulting in the release of a fatty acid and a monoacylglycerol. Monoacylglycerol reacts with monoglyceride lipase resulting in the release of a fatty acid in glycerol.

Proteins
Lipase 3 (TGL3, P40308); Lipase 2 (TGL2, P54857); Lipase 5 (TGL5, Q12043); Lipase 4 (TGL4, P36165); Diacylglycerol O-acyltransferase 1 (DGA1, Q08650); Sterol esterase TGL1 (TGL1, P34163); Monoglyceride lipase (YJU3, P28321); Glycerol-3-phosphate O-acyltransferase 2 (GPT2, P36148); Glycerol-3-phosphate O-acyltransferase 1 (SCT1, P32784); acyl-CoA:lyso-phospholipid acyltransferase (ALE1, Q08548); Probable 1-acyl-sn-glycerol-3-phosphate acyltransferase (SLC1, P33333); Lysophosphatidic acid:oleoyl-CoA acyltransferase 1 (LOA1, Q06508); glycerol-3-phosphate O-acyltransferase / dihydroxyacetone phosphate acyltransferase (GPT2, P36148); CTP-dependent diacylglycerol kinase 1 (DGK1, Q12382); Phosphatidic acid phosphohydrolase 1 (PAH1, P32567)

Metabolites
CDP; Coenzyme A; Cytidine triphosphate; DG(10:0/22:0/0:0); Fatty Acid; Glycerol; Glycerol 3-phosphate; Hydrogen Ion; LPA(10:0/0:0); MG(10:0/0:0/0:0); PA(10:0/10:0); Palmitic acid; Phosphate; TG(10:0/10:0/22:0); Water; long-chain fatty acyl-CoA

Reactions
1. long-chain fatty acyl-CoA + Glycerol 3-phosphate => Coenzyme A + LPA(10:0/0:0); enzyme: Glycerol-3-phosphate O-acyltransferase (GPT2, SCT1); EC 2.3.1.15,2.3.1.42
2. LPA(10:0/0:0) + long-chain fatty acyl-CoA => Coenzyme A + PA(10:0/10:0); enzyme: oleoyl-CoA: lysophosphatidate acyltransferase (LOA1, ALE1, TGL4, SLC1, TGL5); EC 2.3.1.23,2.3.1.51
3. Water + PA(10:0/10:0) => DG(10:0/22:0/0:0) + Phosphate; enzyme: Phosphatidic acid phosphohydrolase 1 (PAH1); EC 3.1.3.4
4. Water + DG(10:0/22:0/0:0) => Palmitic acid + Hydrogen Ion + MG(10:0/0:0/0:0); enzyme: Lipase 3 (TGL3); EC 3.1.1.3
5. Water + MG(10:0/0:0/0:0) => Glycerol + Palmitic acid + Hydrogen Ion; enzyme: Monoglyceride lipase (YJU3); EC 3.1.1.23
6. DG(10:0/22:0/0:0) + MG(10:0/0:0/0:0) => TG(10:0/10:0/22:0)
7. Water + TG(10:0/10:0/22:0) => Hydrogen Ion + Fatty Acid + DG(10:0/22:0/0:0); enzyme: triacylglycerol lipase complex (TGL3, TGL4, TGL5, TGL1, TGL2); EC 3.1.1.13
8. long-chain fatty acyl-CoA + DG(10:0/22:0/0:0) => Coenzyme A + TG(10:0/10:0/22:0); enzyme: Diacylglycerol O-acyltransferase 1 (DGA1); EC 2.3.1.20,2.3.1.22
9. Cytidine triphosphate + DG(10:0/22:0/0:0) => CDP + Hydrogen Ion + PA(10:0/10:0); enzyme: CTP-dependent diacylglycerol kinase 1 (DGK1); EC 2.7.1.174
10. long-chain fatty acyl-CoA + Glycerol 3-phosphate => Coenzyme A + LPA(10:0/0:0); enzyme: glycerol-3-phosphate O-acyltransferase / dihydroxyacetone phosphate acyltransferase (GPT2); EC 2.3.1.15,2.3.1.42

References
PMID 10515935, PMID 16916618, PMID 16267052, PMID 11544256, PMID 8196765, PMID 24374639, PMID 7608137, PMID 1332308, PMID 9169874, PMID 8972579, PMID 8203164, PMID 8408076, PMID 9169867, PMID 9200815